One subsystem of Gordonibacter_pamelaeae_7_10_1_bT_DSM_19378 (TobyL98/RP2_gutFBA), a genome-scale metabolic model of Gordonibacter pamelaeae: 8 reactions and 7 genes.

- CoA + apoprotein => H+ + acyl carrier protein + adenosine 3',5'-bismonophosphate(4-) in the cytosol. acyl-carrier protein synthase (EC 2.7.8.7), encoded by 657308.3.peg.1983.
- H+ + NADPH + 2-Dehydropantoate <=> NADP+ + (R)-Pantoate in the cytosol. 2 dehydropantoate 2 reductase, encoded by 657308.3.peg.1882.
- ATP + (R)-Pantothenate => H+ + ADP + D-4'-Phosphopantothenate in the cytosol. pantothenate kinase (EC 2.7.1.33), encoded by 657308.3.peg.1130.
- ATP + L-cysteine + D-4'-Phosphopantothenate => H+ + AMP + Diphosphate + N-((R)-4-Phosphopantothenoyl)-L-cysteine in the cytosol. phosphopantothenate-cysteine ligase (EC 6.3.2, 6.3.2.5), encoded by 657308.3.peg.28 and 657308.3.peg.29.
- H+ + N-((R)-4-Phosphopantothenoyl)-L-cysteine => CO2 + Pantetheine 4'-phosphate in the cytosol. phosphopantothenoylcysteine decarboxylase (EC 4.1.1.36), encoded by (657308.3.peg.28 and 657308.3.peg.29) or (657308.3.peg.28 and 657308.3.peg.29).
- H+ + ATP + Pantetheine 4'-phosphate => Diphosphate + Dephospho-CoA in the cytosol. Phosphopantetheine adenylyltransferase (EC 2.7.7.3), encoded by 657308.3.peg.194.
- ATP + Dephospho-CoA => H+ + CoA + ADP in the cytosol. dephospho-CoA kinase (EC 2.7.1.24), encoded by 657308.3.peg.325.
- CTP + L-cysteine + D-4'-Phosphopantothenate => H+ + Diphosphate + CMP + N-((R)-4-Phosphopantothenoyl)-L-cysteine in the cytosol. (R)-4-Phosphopantothenate:L-cysteine ligase EC:6.3.2.5, encoded by 657308.3.peg.28 and 657308.3.peg.29.

Subsystem: CoA synthesis